Path2Models BMID000000141776: Pentose phosphate pathway
Organism: Erwinia billingiae (strain Eb661)
35 reactions and 91 genes.
The model assigns no subsystems; reactions are grouped by the KEGG pathway of their KEGG reaction, so a group may be only a fragment of its pathway. Arrows are two-way because the pipeline did not curate directions.

reaction | equation | compartment | EC | gene rule | PMID
MNXR2184_i: D-fructose-1,6-bisphosphate D-glyceraldehyde-3-phosphate-lyase (glycerone-phosphate-forming) | D-fructofuranose 1,6-bisphosphate(4-) <=> D-glyceraldehyde 3-phosphate + glycerone phosphate | intracellular | 4.1.2.13 | EBC_RS26340 [EbC_29670] or fbaA [EbC_36560] or MetaCyc_GHYX_912_MONOMER or MetaCyc_GHYX_3744_MONOMER | -
MNXR1488_i: 2-dehydro-3-deoxy-D-gluconate-6-phosphate D-glyceraldehyde-3-phosphate-lyase | pyruvate + D-glyceraldehyde 3-phosphate <=> 2-dehydro-3-deoxy-6-phosphonato-D-gluconate(3-) | intracellular | 4.1.2.-, 4.1.2.14 | EBC_RS14220 [EbC_24950] or MetaCyc_GHYX_2558_MONOMER | -
MNXR1485_i: ATP:2-dehydro-3-deoxy-D-gluconate 6-phosphotransferase | H(+) + 2-dehydro-3-deoxy-6-phosphonato-D-gluconate(3-) + ADP <=> ATP + 2-dehydro-3-deoxy-D-gluconate | intracellular | 2.7.1.45 | kdgK [EbC_43850] or EBC_RS24390 [EbC_45480] or MetaCyc_GHYX_4482_MONOMER or MetaCyc_GHYX_4646_MONOMER | -
MNXR1874_i: 6-Phospho-D-gluconate hydro-lyase(2-dehydro-3-deoxy-6-phospho-D-gluconate-forming) | H2O + 2-dehydro-3-deoxy-6-phosphonato-D-gluconate(3-) <=> 6-phosphonatooxy-D-gluconate | intracellular | 4.2.1.12 | edd [EbC_02850] or MetaCyc_GHYX_313_MONOMER | -
MNXR2793_i: 6-phospho-D-gluconate:NADP+ 2-oxidoreductase (decarboxylating) | CO(2) + D-ribulose 5-phosphate(2-) + NADPH <=> 6-phosphonatooxy-D-gluconate + NADP(+) | intracellular | 1.1.1.-, 1.1.1.44 | gndA [EbC_29190] or MetaCyc_GHYX_2987_MONOMER | -
MNXR4190_i: 6-Phospho-D-glucono-1,5-lactone lactonohydrolase | H2O + 6-O-phosphono-D-glucono-1,5-lactone <=> H(+) + 6-phosphonatooxy-D-gluconate | intracellular | 3.1.1.31 | pgl [EbC_13330] or EBC_RS13010 [EbC_22410] or MetaCyc_GHYX_2303_MONOMER or MetaCyc_GHYX_1387_MONOMER | -
MNXR2794_i: ATP:D-Gluconate 6-phosphotransferase | H(+) + 6-phosphonatooxy-D-gluconate + ADP <=> ATP + D-gluconate | intracellular | 2.7.1.12 | gntK [EbC_02860] or EBC_RS21295 [EbC_39210] or gntK [EbC_42270] or MetaCyc_GHYX_314_MONOMER or MetaCyc_GHYX_4010_MONOMER or MetaCyc_GHYX_4324_MONOMER | -
MNXR59281_i: D-Gluconate:(acceptor) 2-oxidoreductase | H(+) + D-gluconate + FAD <=> H(+) + FADH2 + 2-dehydro-D-gluconate | intracellular | 1.1.99.3 | EBC_RS03400 [EbC_03740] or EBC_RS03405 [EbC_03750] or EBC_RS07680 [EbC_11980] or EBC_RS07685 [EbC_11990] or EBC_RS16145 [EbC_28850] or EBC_RS16150 [EbC_28860] or EBC_RS20680 [EbC_37930] or EBC_RS20685 [EbC_37940] or EBC_RS23845 [EbC_44370] or EBC_RS23850 [EbC_44380] or ghrB [EbC_45500] | -
MNXR6884_i: D-gluconate:NADP+ 2-oxidoreductase | H(+) + 2-dehydro-D-gluconate + NADPH <=> D-gluconate + NADP(+) | intracellular | 1.1.1.215 | ghrB [EbC_45500] or EBC_RS03400 [EbC_03740] or EBC_RS03405 [EbC_03750] or EBC_RS07680 [EbC_11980] or EBC_RS07685 [EbC_11990] or EBC_RS16145 [EbC_28850] or EBC_RS16150 [EbC_28860] or EBC_RS20680 [EbC_37930] or EBC_RS20685 [EbC_37940] or EBC_RS23845 [EbC_44370] or EBC_RS23850 [EbC_44380] or MetaCyc_GHYX_2626_MONOMER or MetaCyc_GHYX_2953_MONOMER or MetaCyc_GHYX_2954_MONOMER or MetaCyc_GHYX_2955_MONOMER or MetaCyc_GHYX_4534_MONOMER or MetaCyc_GHYX_423_MONOMER or MetaCyc_GHYX_4648_MONOMER | -
MNXR5689_i: D-Glucono-1,5-lactone lactonohydrolase | H2O + D-glucono-1,5-lactone <=> H(+) + D-gluconate | intracellular | 3.1.1.17 | - | -
MNXR2456_i: D-glucose-6-phosphate:NADP+ 1-oxidoreductase | H(+) + 6-O-phosphono-D-glucono-1,5-lactone + NADPH <=> NADP(+) + beta-D-glucose 6-phosphate(2-) | intracellular | 1.1.1.49 | zwf [EbC_24960] or MetaCyc_GHYX_2559_MONOMER | -
MNXR6501_i: alpha-D-Glucose 6-phosphate ketol-isomerase | alpha-D-glucose 6-phosphate(2-) <=> beta-D-glucose 6-phosphate(2-) | intracellular | 5.1.3.15, 5.3.1.9 | pgi [EbC_02990] or EBC_RS13870 [EbC_24220] | -
MNXR4191_i: 6-phospho-D-gluconate:NADP+ 2-oxidoreductase | H(+) + 6-phospho-2-dehydro-D-gluconate(3-) + NADPH <=> 6-phosphonatooxy-D-gluconate + NADP(+) | intracellular | 1.1.1.43 | MetaCyc_GHYX_403_MONOMER | -
MNXR6068_i: beta-D-Glucose:NADP+ 1-oxoreductase | H(+) + D-glucono-1,5-lactone + NADPH <=> beta-D-glucose + NADP(+) | intracellular | 1.1.1.119, 1.1.1.47 | MetaCyc_GHYX_1111_MONOMER | -
MNXR8260_i: ATP:2-dehydro-D-gluconate 6-phosphate | H(+) + 6-phospho-2-dehydro-D-gluconate(3-) + ADP <=> ATP + 2-dehydro-D-gluconate | intracellular | 2.7.1.13 | MetaCyc_GHYX_4646_MONOMER | -
MNXR1794_i: 2-deoxy-D-ribose-5-phosphate acetaldehyde-lyase (D-glyceraldehyde-3-phosphate-forming) | D-glyceraldehyde 3-phosphate + acetaldehyde <=> 2-deoxy-D-ribofuranose 5-phosphate(2-) | intracellular | 4.1.2.4 | deoC [EbC_06080] or deoC [EbC_06220] or MetaCyc_GHYX_3980_MONOMER or MetaCyc_GHYX_644_MONOMER or MetaCyc_GHYX_658_MONOMER | -
MNXR34453_i: R02750 | H(+) + 2-deoxy-D-ribofuranose 5-phosphate(2-) + ADP <=> ATP + Deoxyribose | intracellular | 2.7.1.15 | rbsK [EbC_00190] or EBC_RS03175 [EbC_03290] or rbsK [EbC_06230] or EBC_RS12640 [EbC_21650] | -
MNXR4396_i: 2-deoxy-D-ribose 1-phosphate 1,5-phosphomutase | 2-deoxy-alpha-D-ribose 1-phosphate(2-) <=> 2-deoxy-D-ribofuranose 5-phosphate(2-) | intracellular | 5.4.2.7 | deoB [EbC_06100] or MetaCyc_GHYX_646_MONOMER | -
MNXR56324_i: Sedoheptulose-7-phosphate:D-glyceraldehyde-3-phosphate glycolaldehyde transferase | sedoheptulose 7-phosphate(2-) + D-glyceraldehyde 3-phosphate <=> D-xylulose 5-phosphate(2-) + D-ribose 5-phosphate | intracellular | 2.2.1.1 | EBC_RS11035 [EbC_18440] or EBC_RS11040 [EbC_18450] or tkt [EbC_33150] or tkt [EbC_36590] or MetaCyc_GHYX_1903_MONOMER or MetaCyc_GHYX_3391_MONOMER or MetaCyc_GHYX_3747_MONOMER | -
MNXR55861_i: ATP:D-ribose-5-phosphate diphosphotransferase | H(+) + AMP + 5-phosphoribosyl diphosphate <=> ATP + D-ribose 5-phosphate | intracellular | 2.7.6.1 | prs [EbC_18240] or prs [EbC_41500] or MetaCyc_GHYX_4247_MONOMER or MetaCyc_GHYX_1883_MONOMER | -
MNXR55844_i: D-Ribose 1,5-phosphomutase | alpha-D-ribose 1-phosphate(2-) <=> D-ribose 5-phosphate | intracellular | 5.4.2.2, 5.4.2.7 | deoB [EbC_06100] or pgm [EbC_12800] or MetaCyc_GHYX_646_MONOMER | -
MNXR57089_i: ATP:D-ribose 5-phosphotransferase | H(+) + ADP + D-ribose 5-phosphate <=> ATP + beta-D-ribose | intracellular | 2.7.1.15 | rbsK [EbC_00190] or EBC_RS03175 [EbC_03290] or rbsK [EbC_06230] or EBC_RS12640 [EbC_21650] | -
MNXR55894_i: D-ribose-5-phosphate aldose-ketose-isomerase | D-ribulose 5-phosphate(2-) <=> D-ribose 5-phosphate | intracellular | 5.3.1.20, 5.3.1.6 | rpiB [EbC_33130] or rpiA [EbC_36510] or MetaCyc_GHYX_3739_MONOMER or MetaCyc_GHYX_3389_MONOMER | -
MNXR4653_i: D-Ribulose-5-phosphate 3-epimerase | D-xylulose 5-phosphate(2-) <=> D-ribulose 5-phosphate(2-) | intracellular | 5.1.3.1 | rpe [EbC_41860] or MetaCyc_GHYX_4283_MONOMER | -
MNXR35646_i: D-Fructose 6-phosphate:D-glyceraldehyde-3-phosphate glycolaldehyde transferase | D-xylulose 5-phosphate(2-) + D-erythrose 4-phosphate(2-) <=> D-glyceraldehyde 3-phosphate + beta-D-fructofuranose 6-phosphate(2-) | intracellular | 2.2.1.1 | EBC_RS11035 [EbC_18440] or EBC_RS11040 [EbC_18450] or tkt [EbC_33150] or tkt [EbC_36590] or MetaCyc_GHYX_1903_MONOMER or MetaCyc_GHYX_3391_MONOMER or MetaCyc_GHYX_3747_MONOMER | -
MNXR35645_i: sedoheptulose-7-phosphate:D-glyceraldehyde-3-phosphate glyceronetransferase | D-erythrose 4-phosphate(2-) + beta-D-fructofuranose 6-phosphate(2-) <=> sedoheptulose 7-phosphate(2-) + D-glyceraldehyde 3-phosphate | intracellular | 2.2.1.2 | tal [EbC_06640] or tal [EbC_33140] or MetaCyc_GHYX_700_MONOMER or MetaCyc_GHYX_3390_MONOMER | -
MNXR5894_i: D-Xylulose 5-phosphate D-glyceraldehyde-3-phosphate-lyase (adding phosphate; acetyl-phosphate-forming) | H2O + acetyl phosphate(2-) + D-glyceraldehyde 3-phosphate <=> D-xylulose 5-phosphate(2-) + phosphate | intracellular | 4.1.2.22, 4.1.2.9 | MetaCyc_GHYX_2374_MONOMER | -
MNXR39694_i: ATP:D-fructose-6-phosphate 1-phosphotransferase | H(+) + D-fructofuranose 1,6-bisphosphate(4-) + ADP <=> ATP + beta-D-fructofuranose 6-phosphate(2-) | intracellular | 2.7.1.11 | pfkA [EbC_01310] or EBC_RS20645 [EbC_37860] or glpX [EbC_01490] or fbp [EbC_04800] or MetaCyc_GHYX_135_MONOMER or MetaCyc_GHYX_3875_MONOMER | -
MNXR39683_i: D-Fructose-1,6-bisphosphate 1-phosphohydrolase | H2O + D-fructofuranose 1,6-bisphosphate(4-) <=> beta-D-fructofuranose 6-phosphate(2-) + phosphate | intracellular | 3.1.3.11 | glpX [EbC_01490] or fbp [EbC_04800] or pfkA [EbC_01310] or EBC_RS20645 [EbC_37860] or MetaCyc_GHYX_512_MONOMER or MetaCyc_GHYX_1386_MONOMER | -
MNXR35757_i: alpha-D-Glucose 6-phosphate ketol-isomerase | beta-D-fructofuranose 6-phosphate(2-) <=> alpha-D-glucose 6-phosphate(2-) | intracellular | 5.3.1.9 | pgi [EbC_02990] or MetaCyc_GHYX_327_MONOMER | -
MNXR39702_i: ADP:D-fructose-6-phosphate 1-phosphotransferase | H(+) + AMP + D-fructofuranose 1,6-bisphosphate(4-) <=> ADP + beta-D-fructofuranose 6-phosphate(2-) | intracellular | 2.7.1.146 | pfkA [EbC_01310] or glpX [EbC_01490] or fbp [EbC_04800] or EBC_RS20645 [EbC_37860] | -
MNXR55872_i: ATP:ribose-1,5-bisphosphate phosphotransferase | 5-phosphoribosyl diphosphate + ADP <=> ATP + alpha-D-ribose 1,5-bisphosphate | intracellular | 2.7.4.23 | phnN [EbC_27490] or MetaCyc_GHYX_2815_MONOMER | -
MNXR36337_i: D-glucose:ubiquinone oxidoreductase | D-glucono-1,5-lactone + Ubiquinol <=> D-glucopyranose + Ubiquinone | intracellular | 1.1.5.2 | EBC_RS07740 [EbC_12100] or EBC_RS13040 [EbC_22470] | -
MNXR56635_i: D-glucose:acceptor 1-oxidoreductase | AH2 + D-glucono-1,5-lactone <=> D-glucopyranose + an oxidized electron acceptor | intracellular | 1.1.99.10, 1.1.99.35 | EBC_RS07740 [EbC_12100] or EBC_RS13040 [EbC_22470] | -
MNXR2757_i: ATP:(R)-glycerate 2-phosphotransferase | H(+) + 2-phospho-D-glycerate + ADP <=> D-glycerate + ATP | intracellular | 2.7.1.165, 2.7.1.31 | MetaCyc_GHYX_3635_MONOMER or MetaCyc_GHYX_4583_MONOMER | -